Metabolic pathways - Terrabacter sp. C0L_2 (part 6 of 7)
KEGG pathway ted01100
Organism: Terrabacter sp. C0L_2 (Prokaryotes > Bacteria > Actinomycetota > Terrabacter)
Genes are placed on KEGG's reference pathway by orthology. The organism may not use every step.

Further reactions
* dAMP <=> Deoxyadenosine. dAMP + H2O <=> Deoxyadenosine + Orthophosphate (R02088, EC 3.1.3.5). Catalysed by 5'-nucleotidase: U5C87_00360; 5'-nucleotidase: U5C87_03005.
* Deoxyadenosine <=> Deoxyinosine. Deoxyadenosine + H2O <=> Deoxyinosine + Ammonia (R02556, EC 3.5.4.4). Catalysed by adenosine deaminase: U5C87_11205, U5C87_21590.
* Deoxyadenosine <=> Adenine. Deoxyadenosine + Orthophosphate <=> Adenine + 2-Deoxy-D-ribose 1-phosphate (R02557, EC 2.4.2.1). Catalysed by purine-nucleoside phosphorylase: U5C87_11245.
* Methanesulfonic acid <=> Sulfite. Methanesulfonic acid + Reduced FMN + Oxygen <=> FMN + Sulfite + H2O + Formaldehyde (R10206, EC 1.14.14.34, 1.14.14.5). Catalysed by FMN reductase: U5C87_14850.
* Methanethiol <=> Dimethyl sulfide. S-Adenosyl-L-methionine + Methanethiol <=> S-Adenosyl-L-homocysteine + Dimethyl sulfide (R11546, EC 2.1.1.334). Catalysed by methanethiol S-methyltransferase: U5C87_03920.
* Cob(I)yrinate a,c diamide <=> Adenosyl cobyrinate a,c diamide. Cob(I)yrinate a,c diamide + ATP <=> Adenosyl cobyrinate a,c diamide + Triphosphate (R05220, EC 2.5.1.17). Catalysed by cob(I)alamin adenosyltransferase: U5C87_19885; cob(I)alamin adenosyltransferase: cobO.
* 1-(5'-Phosphoribosyl)-5-amino-4-imidazolecarboxamide <=> 5-Amino-4-imidazolecarboxyamide. 1-(5'-Phosphoribosyl)-5-amino-4-imidazolecarboxamide + Diphosphate <=> 5-Amino-4-imidazolecarboxyamide + 5-Phospho-alpha-D-ribose 1-diphosphate (R04378, EC 2.4.2.7). Catalysed by adenine phosphoribosyltransferase: U5C87_14180, U5C87_15055.
* Hypoxanthine <=> Deoxyinosine. Deoxyinosine + Orthophosphate <=> Hypoxanthine + 2-Deoxy-D-ribose 1-phosphate (R02748, EC 2.4.2.1). Catalysed by purine-nucleoside phosphorylase: U5C87_11245.
* IMP <=> Hypoxanthine. IMP + Diphosphate <=> Hypoxanthine + 5-Phospho-alpha-D-ribose 1-diphosphate (R01132, EC 2.4.2.8). Catalysed by hypoxanthine phosphoribosyltransferase: hpt.
* IMP <=> GMP. IMP + Ammonia + NADP+ <=> GMP + NADPH + H+ (R01134, EC 1.7.1.7). Catalysed by GMP reductase: U5C87_00635.
* Dimethylallyl diphosphate <=> tRNA containing 6-isopentenyladenosine. Dimethylallyl diphosphate + tRNA adenine <=> Diphosphate + tRNA containing 6-isopentenyladenosine (R01122, EC 2.5.1.75). Catalysed by tRNA dimethylallyltransferase: miaA (U5C87_18290).
* 3-Methyl-2-oxobutanoic acid <=> L-Valine. L-Valine + Pyruvate <=> 3-Methyl-2-oxobutanoic acid + L-Alanine (R01215, EC 2.6.1.66). Catalysed by alanine-synthesizing transaminase: U5C87_01510.
* 3-Methyl-2-oxobutanoic acid <=> [Dihydrolipoyllysine-residue (2-methylpropanoyl)transferase] S-(2-methylpropanoyl)dihydrolipoyllysine. 3-Methyl-2-oxobutanoic acid + Enzyme N6-(lipoyl)lysine <=> [Dihydrolipoyllysine-residue (2-methylpropanoyl)transferase] S-(2-methylpropanoyl)dihydrolipoyllysine + CO2 (R01701, EC 1.2.4.4). Catalysed by 2-oxoisovalerate dehydrogenase E1 component subunit alpha: pdhA; 2-oxoisovalerate dehydrogenase E1 component subunit beta: U5C87_07105.
* 2-Oxobutanoate <=> 2-(alpha-Hydroxypropyl)thiamine diphosphate. 2-Oxobutanoate + Thiamin diphosphate <=> 2-(alpha-Hydroxypropyl)thiamine diphosphate + CO2 (R10996, EC 1.2.4.4). Catalysed by 2-oxoisovalerate dehydrogenase E1 component subunit alpha: pdhA; 2-oxoisovalerate dehydrogenase E1 component subunit beta: U5C87_07105.
* 2-(alpha-Hydroxypropyl)thiamine diphosphate <=> Enzyme N6-(S-propyldihydrolipoyl)lysine. 2-(alpha-Hydroxypropyl)thiamine diphosphate + Enzyme N6-(lipoyl)lysine <=> Enzyme N6-(S-propyldihydrolipoyl)lysine + Thiamin diphosphate (R10997, EC 1.2.4.4). Catalysed by 2-oxoisovalerate dehydrogenase E1 component subunit alpha: pdhA; 2-oxoisovalerate dehydrogenase E1 component subunit beta: U5C87_07105.
* (S)-3-Methyl-2-oxopentanoic acid <=> [Dihydrolipoyllysine-residue (2-methylpropanoyl)transferase] S-(2-methylbutanoyl)dihydrolipoyllysine. (S)-3-Methyl-2-oxopentanoic acid + Enzyme N6-(lipoyl)lysine <=> [Dihydrolipoyllysine-residue (2-methylpropanoyl)transferase] S-(2-methylbutanoyl)dihydrolipoyllysine + CO2 (R04225, EC 1.2.4.4). Catalysed by 2-oxoisovalerate dehydrogenase E1 component subunit alpha: pdhA; 2-oxoisovalerate dehydrogenase E1 component subunit beta: U5C87_07105.
* (S)-2-Methylbutanoyl-CoA <=> [Dihydrolipoyllysine-residue (2-methylpropanoyl)transferase] S-(2-methylbutanoyl)dihydrolipoyllysine. (S)-2-Methylbutanoyl-CoA + Enzyme N6-(dihydrolipoyl)lysine <=> CoA + [Dihydrolipoyllysine-residue (2-methylpropanoyl)transferase] S-(2-methylbutanoyl)dihydrolipoyllysine (R03174, EC 2.3.1.168). Catalysed by 2-oxoisovalerate dehydrogenase E2 component (dihydrolipoyl transacylase): U5C87_07110.
* alpha-D-Glucose <=> D-Fructose (R00878, EC 5.3.1.5). Catalysed by xylose isomerase: xylA (U5C87_05480).
* D-Fructose <=> D-Fructose 6-phosphate. ATP + D-Fructose <=> ADP + D-Fructose 6-phosphate (R00760, EC 2.7.1.4). Catalysed by fructokinase: U5C87_21065.
* D-Fructose 1-phosphate <=> Glycerone phosphate. D-Fructose 1-phosphate <=> Glycerone phosphate + D-Glyceraldehyde (R02568, EC 4.1.2.13). Catalysed by fructose-bisphosphate aldolase, class II: fbaA, U5C87_04970.
* D-Fructose 1-phosphate <=> D-Fructose 1,6-bisphosphate. ATP + D-Fructose 1-phosphate <=> ADP + D-Fructose 1,6-bisphosphate (R13203, EC 2.7.1.56). Catalysed by 1-phosphofructokinase: pfkB (U5C87_03430).
* D-Fructose <=> D-Fructose 1-phosphate. Protein N(pi)-phospho-L-histidine + D-Fructose <=> Protein histidine + D-Fructose 1-phosphate (R03232, EC 2.7.1.202). Catalysed by fructose PTS system EIIBC or EIIC component: U5C87_03425.
* alpha-D-Glucose <=> beta-D-Glucose (R01602, EC 5.1.3.3). Catalysed by aldose 1-epimerase: U5C87_09510, U5C87_21690.
* beta-D-Glucose <=> beta-D-Glucose 6-phosphate. ATP + beta-D-Glucose <=> ADP + beta-D-Glucose 6-phosphate (R01600, EC 2.7.1.2). Catalysed by glucokinase: U5C87_04225, U5C87_04960, U5C87_16555.
* beta-D-Glucose <=> beta-D-Glucose 6-phosphate. Polyphosphate + beta-D-Glucose <=> Polyphosphate + beta-D-Glucose 6-phosphate (R02187, EC 2.7.1.63). Catalysed by polyphosphate glucokinase: U5C87_16880.
* CTP <=> CMP. CTP + H2O <=> CMP + Diphosphate (R00515, EC 3.6.1.-). Catalysed by nucleoside triphosphate pyrophosphatase: U5C87_11320.
* CMP <=> Cytidine. CMP + H2O <=> Cytidine + Orthophosphate (R00511, EC 3.1.3.5). Catalysed by 5'-nucleotidase: U5C87_00360; 5'-nucleotidase: U5C87_03005.
* Barbiturate <=> 3-Oxo-3-ureidopropanoate. Barbiturate + H2O <=> 3-Oxo-3-ureidopropanoate (R02139, EC 3.5.2.1). Catalysed by barbiturase: U5C87_10645.
* Uracil <=> Pseudouridine 5'-phosphate. Uracil + D-Ribose 5-phosphate <=> Pseudouridine 5'-phosphate + H2O (R01055, EC 4.2.1.70). Catalysed by pseudouridylate synthase: U5C87_11140.
* CDP <=> CMP. ATP + CMP <=> ADP + CDP (R00512, EC 2.7.4.25). Catalysed by CMP/dCMP kinase: cmk (U5C87_14980).
* dCTP <=> dUTP. dCTP + H2O <=> dUTP + Ammonia (R02325, EC 3.5.4.13). Catalysed by dCTP deaminase: dcd (U5C87_07290).
* dUDP <=> dUMP. ATP + dUMP <=> ADP + dUDP (R02098, EC 2.7.4.9). Catalysed by dTMP kinase: tmk.
* L-Lysine <=> (3S)-3,6-Diaminohexanoate (R00461, EC 5.4.3.2). Catalysed by lysine 2,3-aminomutase: U5C87_14710.
* (3S)-3,6-Diaminohexanoate <=> (3S,5S)-3,5-Diaminohexanoate (R03275, EC 5.4.3.3). Catalysed by beta-lysine 5,6-aminomutase alpha subunit: U5C87_14720; beta-lysine 5,6-aminomutase beta subunit: U5C87_14725.
* (3S,5S)-3,5-Diaminohexanoate <=> (S)-5-Amino-3-oxohexanoic acid. (3S,5S)-3,5-Diaminohexanoate + H2O + NAD+ <=> (S)-5-Amino-3-oxohexanoic acid + Ammonia + NADH + H+ (R03349, EC 1.4.1.11). Catalysed by L-erythro-3,5-diaminohexanoate dehydrogenase: U5C87_14715.
* (S)-5-Amino-3-oxohexanoic acid <=> L-3-Aminobutyryl-CoA. (S)-5-Amino-3-oxohexanoic acid + Acetyl-CoA <=> L-3-Aminobutyryl-CoA + Acetoacetate (R10564, EC 2.3.1.247). Catalysed by 3-keto-5-aminohexanoate cleavage enzyme: U5C87_00325.
* L-3-Aminobutyryl-CoA <=> Crotonoyl-CoA. L-3-Aminobutyryl-CoA <=> Crotonoyl-CoA + Ammonia (R03030, EC 4.3.1.14). Catalysed by 3-aminobutyryl-CoA ammonia-lyase: U5C87_14730.
* D-Lysine <=> (2R,5S)-2,5-Diaminohexanoate (R02852, EC 5.4.3.3). Catalysed by beta-lysine 5,6-aminomutase alpha subunit: U5C87_14720; beta-lysine 5,6-aminomutase beta subunit: U5C87_14725.
* L-Serine <=> D-Serine (R00589, EC 5.1.1.10). Catalysed by amino-acid racemase: U5C87_11210.
* L-Serine <=> Dehydroalanine. L-Serine <=> Dehydroalanine + H2O (R00590, EC 4.3.1.17). Catalysed by L-serine dehydratase: U5C87_05715, U5C87_22100.
* L-Serine <=> L-Cysteine. L-Serine + Hydrogen sulfide <=> L-Cysteine + H2O (R00891, EC 4.2.1.22). Catalysed by cystathionine beta-synthase: U5C87_10045.
* L-Serine <=> 5,10-Methylenetetrahydromethanopterin. L-Serine + 5,6,7,8-Tetrahydromethanopterin <=> 5,10-Methylenetetrahydromethanopterin + Glycine + H2O (R09099, EC 2.1.2.1). Catalysed by glycine hydroxymethyltransferase: glyA.
* Chitobiose <=> N-Acetyl-D-glucosamine. Chitobiose + H2O <=> 2 N-Acetyl-D-glucosamine (R00022, EC 3.2.1.52). Catalysed by beta-N-acetylhexosaminidase: U5C87_00930, nagZ (U5C87_04230), U5C87_10345.
* Uroporphyrinogen I <=> Coproporphyrinogen I. Uroporphyrinogen I <=> Coproporphyrinogen I + 4 CO2 (R04972, EC 4.1.1.37). Catalysed by uroporphyrinogen decarboxylase: hemE.
* Protoporphyrin <=> Magnesium protoporphyrin. ATP + Protoporphyrin + Magnesium cation + H2O <=> ADP + Orthophosphate + Magnesium protoporphyrin + 2 H+ (R03877, EC 6.6.1.1). Catalysed by magnesium chelatase subunit D: U5C87_06225; magnesium chelatase subunit I: U5C87_04010.
* Heme <=> Heme O. Heme + H2O + trans,trans-Farnesyl diphosphate <=> Heme O + Diphosphate (R07411, EC 2.5.1.141). Catalysed by heme o synthase: U5C87_14005.
* Heme O <=> Heme A. Heme O + H2O + 2 Acceptor <=> Heme A + 2 Reduced acceptor (R07412, EC 1.17.99.9). Catalysed by heme a synthase: U5C87_14025.
* Hydroxyproline <=> L-1-Pyrroline-3-hydroxy-5-carboxylate. Hydroxyproline + NAD+ <=> L-1-Pyrroline-3-hydroxy-5-carboxylate + NADH + H+ (R03291, EC 1.5.1.2). Catalysed by pyrroline-5-carboxylate reductase: proC.
* Hydroxyproline <=> L-1-Pyrroline-3-hydroxy-5-carboxylate. Hydroxyproline + NADP+ <=> L-1-Pyrroline-3-hydroxy-5-carboxylate + NADPH + H+ (R03293, EC 1.5.1.2). Catalysed by pyrroline-5-carboxylate reductase: proC.
* alpha-D-Ribose 1-phosphate <=> D-Ribose 5-phosphate (R01057, EC 5.4.2.2). Catalysed by phosphoglucomutase: pgm.
* UMP <=> UTP. UTP + H2O <=> UMP + Diphosphate (R00662, EC 3.6.1.-). Catalysed by nucleoside triphosphate pyrophosphatase: U5C87_11320.
* UMP <=> Uridine. UMP + H2O <=> Uridine + Orthophosphate (R00963, EC 3.1.3.5). Catalysed by 5'-nucleotidase: U5C87_00360; 5'-nucleotidase: U5C87_03005.
* UMP <=> Uracil. UMP + Diphosphate <=> Uracil + 5-Phospho-alpha-D-ribose 1-diphosphate (R00966, EC 2.4.2.9). Catalysed by uracil phosphoribosyltransferase: upp (U5C87_07535); pyrimidine operon attenuation protein / uracil phosphoribosyltransferase: pyrR (U5C87_13430).
* Thiamin diphosphate <=> Thiamin monophosphate. Thiamin diphosphate + H2O <=> Thiamin monophosphate + Orthophosphate (R00615, EC 3.6.1.-). Catalysed by ribosome biogenesis GTPase / thiamine phosphate phosphatase: rsgA.
* Thiamin diphosphate <=> Thiamin triphosphate. Thiamin diphosphate + ADP <=> Thiamin triphosphate + AMP (R11319, EC 2.7.4.3). Catalysed by adenylate kinase: U5C87_21260.
* 1-Phosphatidyl-D-myo-inositol <=> Inositol 1-phosphate. 1-Phosphatidyl-D-myo-inositol + H2O <=> Inositol 1-phosphate + 1,2-Diacyl-sn-glycerol (R03332, EC 3.1.4.3). Catalysed by phospholipase C: U5C87_05795, U5C87_17050.
* Inositol 1-phosphate <=> myo-Inositol. Inositol 1-phosphate + H2O <=> myo-Inositol + Orthophosphate (R01185, EC 3.1.3.25). Catalysed by myo-inositol-1(or 4)-monophosphatase: U5C87_16350.
* myo-Inositol <=> 2,4,6/3,5-Pentahydroxycyclohexanone. myo-Inositol + NAD+ <=> 2,4,6/3,5-Pentahydroxycyclohexanone + NADH + H+ (R01183, EC 1.1.1.18). Catalysed by myo-inositol 2-dehydrogenase / D-chiro-inositol 1-dehydrogenase: U5C87_06575.
* 3D-3,5/4-Trihydroxycyclohexane-1,2-dione <=> 5-Deoxy-D-glucuronate. 3D-3,5/4-Trihydroxycyclohexane-1,2-dione + H2O <=> 5-Deoxy-D-glucuronate (R08603, EC 3.7.1.22). Catalysed by 3D-(3,5/4)-trihydroxycyclohexane-1,2-dione acylhydrolase (decyclizing): iolD (U5C87_06570).
* 5-Deoxy-D-glucuronate <=> 2-Deoxy-5-keto-D-gluconic acid (R08503, EC 5.3.1.30). Catalysed by 5-deoxy-glucuronate isomerase: iolB (U5C87_06565).
* 1-Phosphatidyl-D-myo-inositol <=> Phosphatidyl-myo-inositol monomannoside. GDP-D-mannose + 1-Phosphatidyl-D-myo-inositol <=> GDP + Phosphatidyl-myo-inositol monomannoside (R12038, EC 2.4.1.345). Catalysed by phosphatidyl-myo-inositol alpha-mannosyltransferase: U5C87_15115.
* Menaquinone <=> Menaquinol. Menaquinone + H+ + NADH <=> Menaquinol + NAD+ (R02964, EC 1.6.5.2). Catalysed by NAD(P)H dehydrogenase (quinone): U5C87_09755, U5C87_10085.
* 2-Polyprenyl-6-methoxy-1,4-benzoquinone <=> 2-Polyprenyl-3-methyl-6-methoxy-1,4-benzoquinone. 2-Polyprenyl-6-methoxy-1,4-benzoquinone + S-Adenosyl-L-methionine <=> 2-Polyprenyl-3-methyl-6-methoxy-1,4-benzoquinone + S-Adenosyl-L-homocysteine (R08774). Catalysed by demethylmenaquinone methyltransferase / 2-methoxy-6-polyprenyl-1,4-benzoquinol methylase: U5C87_09225.
* Links Ubiquinol and Ubiquinone. 2 Ubiquinol + Oxygen + 4 H+ <=> 2 Ubiquinone + 2 H2O + 4 H+ (R11325, EC 7.1.1.7). Catalysed by cytochrome bd ubiquinol oxidase subunit I: U5C87_06945; cytochrome bd ubiquinol oxidase subunit II: cydB (U5C87_06940).
* meso-2,6-Diaminoheptanedioate <=> UDP-N-acetylmuramoyl-L-alanyl-gamma-D-glutamyl-meso-2,6-diaminopimelate. ATP + UDP-N-acetylmuramoyl-L-alanyl-D-glutamate + meso-2,6-Diaminoheptanedioate <=> ADP + Orthophosphate + UDP-N-acetylmuramoyl-L-alanyl-gamma-D-glutamyl-meso-2,6-diaminopimelate (R02788, EC 6.3.2.13). Catalysed by UDP-N-acetylmuramoyl-L-alanyl-D-glutamate--2,6-diaminopimelate ligase: U5C87_12910.
* UDP-N-acetylmuramoyl-L-alanyl-gamma-D-glutamyl-meso-2,6-diaminopimelate <=> UDP-N-acetylmuramoyl-L-alanyl-D-glutamyl-6-carboxy-L-lysyl-D-alanyl-D-alanine. ATP + UDP-N-acetylmuramoyl-L-alanyl-gamma-D-glutamyl-meso-2,6-diaminopimelate + D-Alanyl-D-alanine <=> ADP + Orthophosphate + UDP-N-acetylmuramoyl-L-alanyl-D-glutamyl-6-carboxy-L-lysyl-D-alanyl-D-alanine (R04617, EC 6.3.2.10). Catalysed by UDP-N-acetylmuramoyl-tripeptide--D-alanyl-D-alanine ligase: murF (U5C87_12915).
* UDP-N-acetylmuramoyl-L-alanyl-D-glutamyl-6-carboxy-L-lysyl-D-alanyl-D-alanine <=> Undecaprenyl-diphospho-N-acetylmuramoyl-L-alanyl-D-glutamyl-meso-2,6-diaminopimeloyl-D-alanyl-D-alanine. UDP-N-acetylmuramoyl-L-alanyl-D-glutamyl-6-carboxy-L-lysyl-D-alanyl-D-alanine + di-trans,poly-cis-Undecaprenyl phosphate <=> UMP + Undecaprenyl-diphospho-N-acetylmuramoyl-L-alanyl-D-glutamyl-meso-2,6-diaminopimeloyl-D-alanyl-D-alanine (R05630, EC 2.7.8.13). Catalysed by phospho-N-acetylmuramoyl-pentapeptide-transferase: mraY (U5C87_12920).
* Undecaprenyl-diphospho-N-acetylmuramoyl-L-alanyl-D-glutamyl-meso-2,6-diaminopimeloyl-D-alanyl-D-alanine <=> Undecaprenyl-diphospho-N-acetylmuramoyl-(N-acetylglucosamine)-L-alanyl-D-glutamyl-meso-2,6-diaminopimeloyl-D-alanyl-D-alanine. Undecaprenyl-diphospho-N-acetylmuramoyl-L-alanyl-D-glutamyl-meso-2,6-diaminopimeloyl-D-alanyl-D-alanine + UDP-N-acetyl-alpha-D-glucosamine <=> Undecaprenyl-diphospho-N-acetylmuramoyl-(N-acetylglucosamine)-L-alanyl-D-glutamyl-meso-2,6-diaminopimeloyl-D-alanyl-D-alanine + UDP (R05032, EC 2.4.1.227). Catalysed by UDP-N-acetylglucosamine--N-acetylmuramyl-(pentapeptide) pyrophosphoryl-undecaprenol N-acetylglucosamine transferase: murG (U5C87_12935).
* Sucrose <=> D-Glucose + D-Fructose. Sucrose + H2O <=> D-Fructose + D-Glucose (R00801, EC 3.2.1.20). Catalysed by alpha-glucosidase: U5C87_00165, U5C87_03710, U5C87_12095.
* Sucrose <=> D-Fructose. Sucrose + Amylose <=> D-Fructose + Amylose (R01823, EC 2.4.1.4). Catalysed by amylosucrase: U5C87_14795.
* alpha,alpha-Trehalose <=> D-Glucose. alpha,alpha-Trehalose + H2O <=> 2 D-Glucose (R00010, EC 3.2.1.28). Catalysed by alpha,alpha-trehalase: U5C87_03545.
* UDP-glucose <=> alpha,alpha'-Trehalose 6-phosphate. UDP-glucose + alpha-D-Glucose 6-phosphate <=> UDP + alpha,alpha'-Trehalose 6-phosphate (R02737, EC 2.4.1.15). Catalysed by trehalose 6-phosphate synthase: U5C87_00150.
* alpha,alpha'-Trehalose 6-phosphate <=> alpha,alpha-Trehalose. alpha,alpha'-Trehalose 6-phosphate + H2O <=> alpha,alpha-Trehalose + Orthophosphate (R02778, EC 3.1.3.12). Catalysed by trehalose 6-phosphate phosphatase: otsB (U5C87_00155).
* Cellobiose <=> D-Glucose. Cellobiose + H2O <=> 2 D-Glucose (R00306, EC 3.2.1.21). Catalysed by beta-glucosidase: U5C87_02095, U5C87_05100; beta-glucosidase: U5C87_04305, U5C87_05725.
* Cellodextrin <=> Cellobiose. Cellodextrin + (n-2) H2O <=> (n-2) D-Glucose + Cellobiose (R02887, EC 3.2.1.21). Catalysed by beta-glucosidase: U5C87_02095, U5C87_05100; beta-glucosidase: U5C87_04305, U5C87_05725.
* beta-D-Glucoside <=> D-Glucose. beta-D-Glucoside + H2O <=> D-Glucose + ROH (R03527, EC 3.2.1.21). Catalysed by beta-glucosidase: U5C87_02095, U5C87_05100; beta-glucosidase: U5C87_04305, U5C87_05725.
* D-Glucuronolactone <=> D-Glucarate. D-Glucuronolactone + NAD+ + 2 H2O <=> D-Glucarate + NADH + H+ (R02957, EC 1.2.1.3). Catalysed by aldehyde dehydrogenase (NAD+): U5C87_11225, U5C87_18165.
* O-Succinyl-L-homoserine <=> 2-Oxobutanoate. O-Succinyl-L-homoserine + H2O <=> 2-Oxobutanoate + Succinate + Ammonia (R00999, EC 2.5.1.48). Catalysed by cystathionine gamma-synthase: U5C87_10220, U5C87_19275.
* O-Succinyl-L-homoserine <=> L-Homocysteine. O-Succinyl-L-homoserine + Hydrogen sulfide <=> L-Homocysteine + Succinate (R01288, EC 2.5.1.48, 2.5.1.-). Catalysed by cystathionine gamma-synthase: U5C87_10220, U5C87_19275; O-succinylhomoserine sulfhydrylase: U5C87_17430.
* Indole-3-acetaldehyde <=> Indole-3-acetate. Indole-3-acetaldehyde + NAD+ + H2O <=> Indole-3-acetate + NADH + H+ (R02678, EC 1.2.1.3). Catalysed by aldehyde dehydrogenase (NAD+): U5C87_11225, U5C87_18165.
* (Indol-3-yl)acetamide <=> Indole-3-acetate. (Indol-3-yl)acetamide + H2O <=> Indole-3-acetate + Ammonia (R03096, EC 3.5.1.4). Catalysed by amidase: U5C87_22535.
* Phenylacetyl-CoA <=> Phenylacetic acid. Phenylacetyl-CoA + H2O <=> Phenylacetic acid + CoA (R09840, EC 3.1.2.-). Catalysed by acyl-CoA thioesterase: paaI (U5C87_07000).
* L-Formylkynurenine <=> Formylanthranilate. L-Formylkynurenine + H2O <=> Formylanthranilate + L-Alanine (R03936, EC 3.7.1.3). Catalysed by kynureninase: kynU.
* Anthranilate <=> L-Kynurenine. L-Kynurenine + H2O <=> Anthranilate + L-Alanine (R00987, EC 3.7.1.3). Catalysed by kynureninase: kynU.
* 3-Hydroxyanthranilate <=> Cinnavalininate. 2 3-Hydroxyanthranilate + 4 Oxygen <=> Cinnavalininate + 2 Superoxide + 2 Hydrogen peroxide + 2 H+ (R02670, EC 1.11.1.21, 1.11.1.6). Catalysed by catalase: U5C87_06530; catalase-peroxidase: katG.
* Nicotinate D-ribonucleotide <=> Nicotinate. Nicotinate D-ribonucleotide + Diphosphate + ADP + Orthophosphate <=> Nicotinate + 5-Phospho-alpha-D-ribose 1-diphosphate + ATP + H2O + H+ (R01724, EC 6.3.4.21). Catalysed by nicotinate phosphoribosyltransferase: U5C87_11865.
* Nicotinate <=> Nicotinamide. Nicotinamide + H2O <=> Nicotinate + Ammonia (R01268, EC 3.5.1.19). Catalysed by nicotinamidase/pyrazinamidase: U5C87_11860.
* Nicotinate D-ribonucleotide <=> Deamino-NAD+. Deamino-NAD+ + H2O <=> AMP + Nicotinate D-ribonucleotide (R03004, EC 3.6.1.22). Catalysed by NAD+ diphosphatase: nudC (U5C87_20535).
* Nicotinate D-ribonucleotide <=> Nicotinate D-ribonucleoside. Nicotinate D-ribonucleotide + H2O <=> Nicotinate D-ribonucleoside + Orthophosphate (R03346, EC 3.1.3.5). Catalysed by 5'-nucleotidase: U5C87_00360; 5'-nucleotidase: U5C87_03005.
* Nicotinate D-ribonucleoside <=> Nicotinate. Nicotinate D-ribonucleoside + Orthophosphate <=> Nicotinate + alpha-D-Ribose 1-phosphate + H+ (R02295, EC 2.4.2.1). Catalysed by purine-nucleoside phosphorylase: U5C87_11245.
* NAD+ <=> NADP+. ATP + NAD+ <=> ADP + NADP+ (R00104, EC 2.7.1.23). Catalysed by NAD+ kinase: U5C87_13225.
* NAD+ <=> NADP+. NADPH + NAD+ + H+ <=> NADP+ + NADH + H+ (R13176, EC 7.1.1.1). Catalysed by proton-translocating NAD(P)+ transhydrogenase subunit alpha: U5C87_07500; proton-translocating NAD(P)+ transhydrogenase subunit beta: pntB (U5C87_07505).
* dGDP <=> dGTP. dGTP + Pyruvate <=> dGDP + Phosphoenolpyruvate (R01858, EC 2.7.1.40). Catalysed by pyruvate kinase: pyk.
* dGDP <=> dGMP. ATP + dGMP <=> ADP + dGDP (R02090, EC 2.7.4.8). Catalysed by guanylate kinase: gmk.
* dCDP <=> dCMP. ATP + dCMP <=> ADP + dCDP (R01665, EC 2.7.4.25). Catalysed by CMP/dCMP kinase: cmk.
* Links Enzyme N6-(lipoyl)lysine + 4-Methyl-2-oxopentanoate and [Dihydrolipoyllysine-residue (2-methylpropanoyl)transferase] S-(3-methylbutanoyl)dihydrolipoyllysine. 4-Methyl-2-oxopentanoate + Enzyme N6-(lipoyl)lysine <=> [Dihydrolipoyllysine-residue (2-methylpropanoyl)transferase] S-(3-methylbutanoyl)dihydrolipoyllysine + CO2 (R01702, EC 1.2.4.4). Catalysed by 2-oxoisovalerate dehydrogenase E1 component subunit alpha: pdhA; 2-oxoisovalerate dehydrogenase E1 component subunit beta: U5C87_07105.
* L-Alanine <=> Pyruvate. L-Alanine + NAD+ + H2O <=> Pyruvate + Ammonia + NADH + H+ (R00396, EC 1.4.1.1). Catalysed by alanine dehydrogenase: ald (U5C87_15015).
* L-Alanine <=> D-Alanine (R00401, EC 5.1.1.1). Catalysed by alanine racemase: alr (U5C87_10315).
* Formate <=> CO2. Formate + NAD+ <=> H+ + CO2 + NADH (R00519, EC 1.17.1.9). Catalysed by formate dehydrogenase major subunit: fdh (U5C87_02500); formate dehydrogenase iron-sulfur subunit: U5C87_02495.
* 4-Guanidinobutanamide <=> 4-Guanidinobutanoate. 4-Guanidinobutanamide + H2O <=> 4-Guanidinobutanoate + Ammonia (R03180, EC 3.5.1.4). Catalysed by amidase: U5C87_22535.
* L-Arginine <=> D-Arginine (R00567, EC 5.1.1.10). Catalysed by amino-acid racemase: U5C87_11210.
* Indole <=> L-Tryptophan. L-Serine + Indole <=> L-Tryptophan + H2O (R00674, EC 4.2.1.20). Catalysed by tryptophan synthase alpha chain: trpA; tryptophan synthase beta chain: trpB.
* Pyridoxal phosphate <=> Pyridoxamine phosphate. Pyridoxamine phosphate + H2O + Oxygen <=> Pyridoxal phosphate + Ammonia + Hydrogen peroxide (R00277, EC 1.4.3.5). Catalysed by pyridoxamine 5'-phosphate oxidase: pdxH.
* Pyridoxamine phosphate <=> Pyridoxamine. ATP + Pyridoxamine <=> ADP + Pyridoxamine phosphate (R02493, EC 2.7.1.35). Catalysed by pyridoxine kinase: pdxY.
* D-Gluconic acid <=> 6-Phospho-D-gluconate. ATP + D-Gluconic acid <=> ADP + 6-Phospho-D-gluconate (R01737, EC 2.7.1.12). Catalysed by gluconokinase: U5C87_08390.
* O-Phospho-L-serine <=> L-Cysteine. O-Phospho-L-serine + Hydrogen sulfide <=> L-Cysteine + Orthophosphate (R07274, EC 2.5.1.47). Catalysed by cysteine synthase: cysK.
* 3-Hydroxy-9,10-secoandrosta-1,3,5(10)-triene-9,17-dione <=> 3,4-Dihydroxy-9,10-secoandrosta-1,3,5(10)-triene-9,17-dione. 3-Hydroxy-9,10-secoandrosta-1,3,5(10)-triene-9,17-dione + Reduced FMN + Oxygen <=> 3,4-Dihydroxy-9,10-secoandrosta-1,3,5(10)-triene-9,17-dione + FMN + H2O (R09819, EC 1.14.14.12). Catalysed by 3-hydroxy-9,10-secoandrosta-1,3,5(10)-triene-9,17-dione monooxygenase reductase component: U5C87_13620.
* 5-Methylbarbiturate <=> 3-Oxo-3-ureidoisobutyrate. 5-Methylbarbiturate + H2O <=> 3-Oxo-3-ureidoisobutyrate (R10777, EC 3.5.2.1). Catalysed by barbiturase: U5C87_10645.
* Thymine <=> Thymidine. Thymidine + Orthophosphate <=> Thymine + 2-Deoxy-D-ribose 1-phosphate (R01570, EC 2.4.2.4). Catalysed by thymidine phosphorylase: U5C87_11180.
* Thymidine <=> dTMP. ATP + Thymidine <=> ADP + dTMP (R01567, EC 2.7.1.21). Catalysed by thymidine kinase: U5C87_05950, U5C87_16370.
* dTTP <=> dTMP. dTTP + H2O <=> dTMP + Diphosphate (R11323, EC 3.6.1.-). Catalysed by nucleoside triphosphate pyrophosphatase: U5C87_11320.
* Thymidine <=> dTMP. dTMP + H2O <=> Thymidine + Orthophosphate (R01569, EC 3.1.3.5). Catalysed by 5'-nucleotidase: U5C87_00360; 5'-nucleotidase: U5C87_03005.
* 7,8-Diaminononanoate <=> 8-Amino-7-(carboxyamino)nonanoate. 7,8-Diaminononanoate + CO2 <=> 8-Amino-7-(carboxyamino)nonanoate (R12933, EC 6.3.3.3). Catalysed by dethiobiotin synthetase: bioD.
* 3-Oxopimeloyl-CoA <=> Glutaryl-CoA. 3-Oxopimeloyl-CoA + CoA <=> Glutaryl-CoA + Acetyl-CoA (R05586, EC 2.3.1.16). Catalysed by acetyl-CoA acyltransferase: U5C87_15455.
* Biotin <=> Biotinyl-5'-AMP. ATP + Biotin <=> Diphosphate + Biotinyl-5'-AMP (R01074, EC 6.3.4.15). Catalysed by BirA family transcriptional regulator, biotin operon repressor / biotin---[acetyl-CoA-carboxylase] ligase: U5C87_11350.
* Biotinyl-5'-AMP <=> Holo-[carboxylase]. Biotinyl-5'-AMP + Apo-[carboxylase] <=> AMP + Holo-[carboxylase] (R05145, EC 6.3.4.15). Catalysed by BirA family transcriptional regulator, biotin operon repressor / biotin---[acetyl-CoA-carboxylase] ligase: U5C87_11350.
* HCO3- <=> CO2. HCO3- + H+ <=> CO2 + H2O (R10092, EC 4.2.1.1). Catalysed by carbonic anhydrase: U5C87_21095.
* ADP-glucose <=> alpha-Maltose 1-phosphate. ADP-glucose + D-Glucose 1-phosphate <=> ADP + alpha-Maltose 1-phosphate (R11530, EC 2.4.1.342). Catalysed by alpha-maltose-1-phosphate synthase: glgA (U5C87_14345).
* alpha-Maltose 1-phosphate <=> Amylose. alpha-Maltose 1-phosphate + Amylose(n) <=> Orthophosphate + Amylose(n+2) (R09994, EC 2.4.99.16). Catalysed by starch synthase (maltosyl-transferring): U5C87_19735.
* Starch <=> Dextrin. Starch <=> Dextrin + Maltose (R02112, EC 3.2.1.1). Catalysed by alpha-amylase: U5C87_21165; maltose alpha-D-glucosyltransferase / alpha-amylase: treS (U5C87_19740).
* Maltodextrin <=> Maltose. Maltodextrin + H2O <=> Maltose (R11262, EC 3.2.1.1). Catalysed by alpha-amylase: U5C87_21165; maltose alpha-D-glucosyltransferase / alpha-amylase: treS.
* Maltose <=> D-Glucose. Maltose + H2O <=> 2 D-Glucose (R00028, EC 3.2.1.20). Catalysed by alpha-glucosidase: U5C87_00165, U5C87_03710, U5C87_12095.
* Maltose <=> alpha,alpha-Trehalose (R01557, EC 5.4.99.16). Catalysed by maltose alpha-D-glucosyltransferase / alpha-amylase: treS.
* Maltose <=> alpha-Maltose 1-phosphate. ATP + Maltose <=> ADP + alpha-Maltose 1-phosphate (R09945, EC 2.7.1.175). Catalysed by maltokinase: U5C87_19745.
* 4a-Hydroxytetrahydrobiopterin <=> Dihydrobiopterin. 4a-Hydroxytetrahydrobiopterin <=> Dihydrobiopterin + H2O (R04734, EC 4.2.1.96). Catalysed by 4a-hydroxytetrahydrobiopterin dehydratase: U5C87_04205, U5C87_06690, U5C87_19285, U5C87_20935.
* Tetrahydrobiopterin <=> 7,8-Dihydrobiopterin. Tetrahydrobiopterin + NADP+ <=> 7,8-Dihydrobiopterin + NADPH + H+ (R11765, EC 1.5.1.3). Catalysed by dihydrofolate reductase: U5C87_18420.
* O-Acetyl-L-serine <=> S-Sulfo-L-cysteine. O-Acetyl-L-serine + Thiosulfate <=> S-Sulfo-L-cysteine + Acetate (R03132, EC 2.5.1.144). Catalysed by S-sulfo-L-cysteine synthase (O-acetyl-L-serine-dependent): cysM (U5C87_05955).
* Naringenin <=> Naringenin 7-O-beta-D-glucoside. Naringenin 7-O-beta-D-glucoside + H2O <=> Naringenin + beta-D-Glucose (R13081, EC 3.2.1.21). Catalysed by beta-glucosidase: U5C87_02095, U5C87_05100; beta-glucosidase: U5C87_04305, U5C87_05725.
* (S)-4-Hydroxymandelonitrile <=> Dhurrin. Dhurrin + H2O <=> (S)-4-Hydroxymandelonitrile + beta-D-Glucose (R10035, EC 3.2.1.21). Catalysed by beta-glucosidase: U5C87_02095, U5C87_05100; beta-glucosidase: U5C87_04305, U5C87_05725.
* Sphinganine 1-phosphate <=> Ethanolamine phosphate. Sphinganine 1-phosphate <=> Ethanolamine phosphate + Hexadecanal (R02464, EC 4.1.2.27). Catalysed by sphinganine-1-phosphate aldolase: U5C87_02035.
* Reduced FMN <=> FMN. Reduced FMN + NADP+ <=> FMN + NADPH + H+ (R05706, EC 1.5.1.38). Catalysed by FMN reductase: U5C87_14850.
* Reduced FMN <=> Prenylated FMNH2. Dimethylallyl phosphate + Reduced FMN <=> Prenylated FMNH2 + Orthophosphate (R11225, EC 2.5.1.129). Catalysed by flavin prenyltransferase: U5C87_00750.
* D-Galacturonate <=> D-Galactaro-1,5-lactone. D-Galacturonate + NAD+ <=> D-Galactaro-1,5-lactone + NADH + H+ (R10841, EC 1.1.1.203). Catalysed by uronate dehydrogenase: U5C87_04810.
* dTDP-3-amino-2,3,6-trideoxy-C-methyl-D-erythro-hexopyranos-4-ulose <=> dTDP-L-4-oxovancosamine (R06628, EC 5.1.3.-). Catalysed by 5-epimerase: rfbC.
* 5-Oxoproline <=> L-Glutamate. ATP + 5-Oxoproline + 2 H2O <=> ADP + Orthophosphate + L-Glutamate (R00251, EC 3.5.2.9). Catalysed by 5-oxoprolinase (ATP-hydrolysing) subunit A: U5C87_07035.
* Propanoate <=> Propanoyl-CoA. ATP + Propanoate + CoA <=> AMP + Diphosphate + Propanoyl-CoA (R00925, EC 6.2.1.1, 6.2.1.17). Catalysed by acetyl-CoA synthetase: U5C87_01680, U5C87_01890, acs; propionyl-CoA synthetase: U5C87_18905.
* Propanoate <=> Propanoyl phosphate. ATP + Propanoate <=> ADP + Propanoyl phosphate (R01353, EC 2.7.2.1). Catalysed by acetate kinase: U5C87_09760.
* D-Tagatose 6-phosphate <=> D-Tagatose 1,6-bisphosphate. D-Tagatose 6-phosphate + ATP <=> D-Tagatose 1,6-bisphosphate + ADP (R03236, EC 2.7.1.11). Catalysed by ATP-dependent phosphofructokinase / diphosphate-dependent phosphofructokinase: U5C87_07055.
* myo-Inositol 4-phosphate <=> myo-Inositol. myo-Inositol 4-phosphate + H2O <=> myo-Inositol + Orthophosphate (R01186, EC 3.1.3.25). Catalysed by myo-inositol-1(or 4)-monophosphatase: U5C87_16350.
* Agmatine <=> N-Carbamoylputrescine. Agmatine + H2O <=> N-Carbamoylputrescine + Ammonia (R01416, EC 3.5.3.12). Catalysed by agmatine deiminase: U5C87_21445.
* N-Carbamoylputrescine <=> Putrescine. N-Carbamoylputrescine + H2O <=> Putrescine + CO2 + Ammonia (R01152, EC 3.5.1.53). Catalysed by N-carbamoylputrescine amidase: U5C87_21450.
* 4-Aminobutyraldehyde <=> 4-Aminobutanoate. 4-Aminobutyraldehyde + NADP+ + H2O <=> 4-Aminobutanoate + NADPH + H+ (R01986, EC 1.2.1.3). Catalysed by aldehyde dehydrogenase (NAD+): U5C87_11225, U5C87_18165.
* 4-Aminobutyraldehyde <=> 4-Aminobutanoate. 4-Aminobutyraldehyde + NAD+ + H2O <=> 4-Aminobutanoate + NADH + H+ (R02549, EC 1.2.1.3). Catalysed by aldehyde dehydrogenase (NAD+): U5C87_11225, U5C87_18165.
* 3,4-Dihydroxymandelaldehyde <=> 3,4-Dihydroxyphenylethyleneglycol. 3,4-Dihydroxyphenylethyleneglycol + NAD+ <=> 3,4-Dihydroxymandelaldehyde + NADH + H+ (R04880, EC 1.1.1.1). Catalysed by alcohol dehydrogenase, propanol-preferring: U5C87_01560, U5C87_05590.
* Creatine <=> Sarcosine. Creatine + H2O <=> Sarcosine + Urea (R01566, EC 3.5.3.3). Catalysed by creatinase: U5C87_22150.
* Creatinine <=> Creatine. Creatinine + H2O <=> Creatine (R01884, EC 3.5.2.10). Catalysed by creatinine amidohydrolase: U5C87_22145.
* N-Methylhydantoin <=> N-Carbamoylsarcosine. ATP + N-Methylhydantoin + 2 H2O <=> ADP + Orthophosphate + N-Carbamoylsarcosine (R03187, EC 3.5.2.14). Catalysed by N-methylhydantoinase A: U5C87_10670; N-methylhydantoinase B: U5C87_10665.
* L-Glutamate 5-semialdehyde <=> L-Glutamate. L-Glutamate 5-semialdehyde + NAD+ + H2O <=> L-Glutamate + NADH + H+ (R00245, EC 1.2.1.88). Catalysed by 1-pyrroline-5-carboxylate dehydrogenase: pruA.
* Arabinan <=> L-Arabinose. Arabinan + H2O <=> Arabinan + L-Arabinose (R01762, EC 3.2.1.55). Catalysed by alpha-L-arabinofuranosidase: U5C87_03105.
* Raffinose <=> Sucrose. Raffinose + H2O <=> D-Galactose + Sucrose (R01103, EC 3.2.1.22). Catalysed by alpha-galactosidase: U5C87_01990.
* Melibiose <=> D-Glucose. Melibiose + H2O <=> D-Galactose + D-Glucose (R01101, EC 3.2.1.22). Catalysed by alpha-galactosidase: U5C87_01990.
* D-Gal alpha 1->6D-Gal alpha 1->6D-Glucose <=> D-Galactose. D-Gal alpha 1->6D-Gal alpha 1->6D-Glucose + H2O <=> D-Galactose + Melibiose (R05549, EC 3.2.1.22). Catalysed by alpha-galactosidase: U5C87_01990.
